One subsystem of Lactobacillus plantarum strain CIF17A5 (Tjmoutinho/Lactobacillus), a genome-scale metabolic model of Lactiplantibacillus plantarum: 9 reactions and 14 genes.
The model file names no subsystems; reactions are grouped by the subsystem or pathway that their identifiers have in BiGG, VMH, KEGG or MetaCyc, so a group may be only a fragment of its pathway.

1. Xylitol:NAD+ 2-oxidoreductase (D-xylulose-forming), EC 1.1.1.9
   NAD + Xylitol <=> NADH + H+ + D-Lyxulose  (cytosol)
   Genes: 1590_._343_._peg_._383

2. D-xylose aldose-ketose-isomerase, EC 5.3.1.5
   Xylose <=> D-Lyxulose  (cytosol)
   Genes: 1590_._343_._peg_._2294

3. ATP:D-ribulose 5-phosphotransferase, EC 2.7.1.16, 2.7.1.47
   ATP + D-Ribulose <=> ADP + H+ + D-Ribulose5-phosphate  (cytosol)
   Genes: 1590_._343_._peg_._876

4. UTP:alpha-D-glucose-1-phosphate uridylyltransferase, EC 2.7.7.9
   UTP + Glucose-1-phosphate <=> PPi + UDP-glucose  (cytosol)
   Genes: 1590_._343_._peg_._1769

5. 2-Dehydro-3-deoxy-D-gluconate:NAD+ 5-oxidoreductase, EC 1.1.1.125, 1.1.1.127
   NAD + 2-keto-3-deoxygluconate <=> NADH + H+ + 2,5-Diketo-3-deoxy-D-gluconate  (cytosol)
   Genes: 1590_._343_._peg_._142 or 1590_._343_._peg_._142

6. L-ribulose-5-phosphate 3-epimerase, EC 5.-.-.-, 5.1.3.1, 5.1.3.22
   L-ribulose-5-phosphate <=> L-Xylulose 5-phosphate  (cytosol)
   Genes: 1590_._343_._peg_._154 or 1590_._343_._peg_._1706 or 1590_._343_._peg_._3010 or 1590_._343_._peg_._305

7. L-Arabitol:NADP+ 1-oxidoreductase, EC 1.1.1.21
   NADP + L-Lyxitol <=> NADPH + H+ + L-Arabinose  (cytosol)
   Genes: 1590_._343_._peg_._217 or 1590_._343_._peg_._896

8. L-Arabinose aldose-ketose-isomerase, EC 5.3.1.4
   L-Arabinose <=> L-Ribulose  (cytosol)
   Genes: 1590_._343_._peg_._2418

9. L-xylulose 1-phosphate glycolaldehyde-lyase (glycerone-phosphate-forming), EC 4.1.2.19
   L-Xylulose 1-phosphate <=> Glycerone-phosphate + Glycolaldehyde  (cytosol)
   Genes: 1590_._343_._peg_._1141 or 1590_._343_._peg_._98

Subsystem: Pentose and glucuronate interconversions